C_beijerinckii_13821 (DriesClose/Validation-PaRMMoSaHN): succinate to cytochrome bd oxidase electron transfer
Organism: an organism or community that the file does not name
6 reactions and 6 genes.

1. fumarate reductase, EC 1.3.5.4
   Fumarate + Menaquinol 8 -> Succinate + Menaquinone 8  (cytosol)
   Genes: (EGBHEG_01485 or EGBHEG_01490) and EGBHEG_10445 and (EGBHEG_12410 or EGBHEG_13020) and EGBHEG_17090

2. fumarate reductase complex (i.e. FRD, involved in anaerobic respiration, repressed in aerobic respiration), EC 1.3.5.1
   Succinate + Ubiquinone-8 -> Fumarate + Ubiquinol-8  (cytosol)
   Genes: EGBHEG_17090

3. fumarate reductase, EC 1.3.5.4
   Fumarate + 2-Demethylmenaquinol 8 -> Succinate + 2-Demethylmenaquinone 8  (cytosol)
   Genes: (EGBHEG_01485 or EGBHEG_01490) and EGBHEG_10445 and (EGBHEG_12410 or EGBHEG_13020) and EGBHEG_17090

4. Succinic dehydrogenase, EC 1.3.5.1
   Succinate + Ubiquinone-6 -> Fumarate + Ubiquinol-6  (cytosol)
   Genes: EGBHEG_17090

5. succinate dehydrogenase (menaquinol 7:0 proton), EC 1.3.5.4
   Fumarate [cytosol] + mql7 [extracellular space] <-> Succinate [cytosol] + Menaquinone 7 [extracellular space]
   Genes: (EGBHEG_01485 or EGBHEG_01490) and EGBHEG_10445 and (EGBHEG_12410 or EGBHEG_13020) and EGBHEG_17090

6. succinate dehydrogenase (methylmenaquinol 7: 0proton), EC 1.3.5.4
   Fumarate [cytosol] + methymenaquinol 7 [extracellular space] -> Succinate [cytosol] + methylmenaquinone 7 [extracellular space]
   Genes: (EGBHEG_01485 or EGBHEG_01490) and EGBHEG_10445 and (EGBHEG_12410 or EGBHEG_13020) and EGBHEG_17090